Transport of unknown mechanism in an organism or community that the file does not name
Subsystem of SRR9275128.asm1 (Gibbons-Lab/2021_microbiome_course_data), a genome-scale metabolic model of an organism or community that the file does not name. It holds 7 reactions and 1 gene.
The model file names no subsystems; reactions are grouped by the subsystem or pathway that their identifiers have in BiGG, VMH, KEGG or MetaCyc, so a group may be only a fragment of its pathway.

1. Acetamide transport, extracellular (ADtr)
   Acetamide [extracellular space] → Acetamide [cytosol]
   MetaNetX MNXR95496

2. AM2Et
   2-Aminoethylphosphonate [extracellular space] → 2-Aminoethylphosphonate [cytosol]

3. Release of biotin across the basolatral membrane (BTNTe)
   Biotin [cytosol] ⇌ Biotin [extracellular space]
   Rhea 28458, 28459; MetaNetX MNXR96333

4. DH23t
   2,3-Dihydroxybenzoate [cytosol] + H+ [cytosol] → 2,3-dihydroxybenzoate [extracellular space]

5. HAMt
   Hydroxylamine [extracellular space] → Hydroxylamine [cytosol]

6. IBTOLt
   Isobutanol [cytosol] → Isobutanol [extracellular space]

7. Inorganic phosphate exchange, diffusion (PIt)
   Phosphate [cytosol] → Phosphate [extracellular space]
   Genes: k141_37_78
   Rhea 32823, 32824; MetaNetX MNXR102871